One subsystem of 31971.0 (lanl/friendlyNets), a genome-scale metabolic model of Amedibacillus dolichus: 5 reactions and 9 genes.
The model file names no subsystems; reactions are grouped by the subsystem or pathway that their identifiers have in BiGG, VMH, KEGG or MetaCyc, so a group may be only a fragment of its pathway.

1. Protein-N(pai)-phosphohistidine:sugar N(pai)-phosphotransferase, EC 2.7.1.69
   L-Sorbose + Protein N-pros-phosphohistidine ⇌ L-Sorbose 1P + Protein histidine  (cytosol)
   Genes: WP_118365150.1 or WP_004799937.1 or WP_022420058.1 or WP_022420482.1 or WP_118365749.1

2. D-Fructose 1-phosphate D-glyceraldehyde-3-phosphate-lyase, EC 4.1.2.13
   D-fructose-1-phosphate ⇌ D-Glyceraldehyde + Glycerone-phosphate  (cytosol)
   Genes: WP_004798360.1 or WP_004798503.1

3. D-Glucitol:NAD+ 2-oxidoreductase, EC 1.1.1.124, 1.1.1.138, 1.1.1.14
   Sorbitol + NAD ⇌ NADH + H+ + D-Fructose  (cytosol)
   Genes: WP_004798506.1

4. D-Mannose 6-phosphate 1,6-phosphomutase, EC 5.4.2.8
   D-mannose-6-phosphate ⇌ D-Mannose1-phosphate  (cytosol)
   Genes: WP_118365572.1

5. D-mannose-6-phosphate aldose-ketose-isomerase, EC 5.3.1.8
   D-mannose-6-phosphate → 6-O-phosphonato-beta-D-fructofuranose  (cytosol)

Subsystem: Fructose and mannose metabolism